44275.5 (emmamglass/PATHGENN): Amino sugar and nucleotide sugar metabolism
Organism: Leptospira interrogans serovar Copenhageni
19 reactions and 28 genes.
The model file names no subsystems; reactions are grouped by the subsystem or pathway that their identifiers have in BiGG, VMH, KEGG or MetaCyc, so a group may be only a fragment of its pathway.
The model names genes by KEGG entries, such as adp:NCTC12871_01317. These are probably homologs, not this organism's own genes.

1. Ctp:N-Glycoloylneuraminate Cytidylyltransferase, EC 2.7.7.43
   NeuNGc + CTP => CMP-NeuNGc + PPi + H+  (cytosol)
   Genes: adp:NCTC12871_01317 or lil:LA_1615

2. acetyl-CoA:UDP-4-amino-4,6-dideoxy-N-acetyl-beta-L-altrosamine 4-N-acetyltransferase, EC 2.3.1.-, 2.3.1.202
   UDP-2-acetamido-4-amino-2,4,6-trideoxy-beta-L-altrose + Acetyl-CoA => UDP-2,4-bis(acetamido)-2,4,6-trideoxy-beta-L-altropyranose + CoA + H+  (cytosol)
   Genes: abaw:D5400_05875

3. Udp-4-Deoxy-4-Formamido-L-Arabinose:Undecaprenyl-Phosphate 4-Deoxy-4-Formamido-L-Arabinosyltransferase, EC 2.4.2.-, 2.7.8.30
   UDP-L-Ara4FN + H+ + Undecaprenylphosphate <=> Undecaprenyl phosphate alpha-L-Ara4FN + UDP  (cytosol)
   Genes: lil:LA_1603

4. Phosphoenolpyruvate:N-Acetyl-D-Mannosamine-6-Phosphate C-(1-Carboxyvinyl)Transferase (Phosphate-Hydrolysing, 2-Carboxy-2-Oxoethyl-Forming), EC 2.5.1.56, 2.5.1.57
   N-Acetylmannosamine 6-phosphate + H2O + Phosphoenolpyruvate => N-Acetylneuraminate 9-phosphate + Phosphate  (cytosol)
   Genes: bgw:VE98_C0001G0439 or smur:BWP33_01885 or ecm:EcSMS35_3232

5. CDP-4-dehydro-3,6-dideoxy-D-glucose:NAD+ 3-oxydoreductase, EC 1.17.1.1
   CDP-4-dehydro-3,6-dideoxy-D-glucose + H2O + NAD <=> CDP-4-dehydro-6-deoxy-D-glucose + NADH + H+  (cytosol)
   Genes: sdl:Sdel_1788 or ais:BUW96_08720

6. CDP-4-dehydro-3,6-dideoxy-D-glucose:NADP+ 3-oxydoreductase, EC 1.17.1.1
   H2O + NADP + CDP-4-dehydro-3,6-dideoxy-D-glucose <=> NADPH + H+ + CDP-4-dehydro-6-deoxy-D-glucose  (cytosol)
   Genes: sdl:Sdel_1788 or ais:BUW96_08720

7. phosphoenolpyruvate:N-acetyl-D-mannosamine C-(1-carboxyvinyl)transferase (phosphate-hydrolysing, 2-carboxy-2-oxoethyl-forming), EC 2.5.1.56
   N-Acetyl-D-mannosamine + H2O + Phosphoenolpyruvate => Phosphate + 5-acetamido-3,5-dideoxy-D-glycero-beta-D-galacto-non-2-ulopyranosonate  (cytosol)
   Genes: smur:BWP33_01885 or ecm:EcSMS35_3232

8. CTP:N-acetylneuraminate cytidylyltransferase, EC 2.7.7.43
   5-acetamido-3,5-dideoxy-D-glycero-beta-D-galacto-non-2-ulopyranosonate + CTP => CMP-N-acetylneuraminate + PPi + H+  (cytosol)
   Genes: adp:NCTC12871_01317 or lil:LA_1615

9. chitobiose N-acetylglucosaminohydrolase, EC 3.2.1.52
   Chitobiose + H2O <=> 2 N-Acetyl-beta-D-glucosamine  (cytosol)
   Genes: fbe:FF125_09250 or pgo:FSB84_05040 or hhd:HBHAL_2473 or lil:LA_2561

10. Glucosamine-1-Phosphate N-Acetyltransferase, EC 2.3.1.157
   D-Glucosamine1-phosphate + Acetyl-CoA => CoA + H+ + N-Acetyl-D-glucosamine1-phosphate  (cytosol)
   Genes: plut:EI981_14185

11. Udp-N-Acetylglucosamine Diphosphorylase, EC 2.7.7.23
   N-Acetyl-D-glucosamine1-phosphate + UTP <=> PPi + UDP-N-acetylglucosamine  (cytosol)
   Genes: plut:EI981_14185 or lil:LA_3823

12. Phosphoenolpyruvate:Udp-N-Acetyl-D-Glucosamine 1-Carboxyvinyl-Transferase, EC 2.5.1.7
   UDP-N-acetylglucosamine + Phosphoenolpyruvate => UDP-N-acetylglucosamine enolpyruvate + Phosphate  (cytosol)
   Genes: mpli:E1742_16830 or lil:LA_4079

13. UDP-N-acetylmuramate:NADP+ oxidoreductase, EC 1.1.1.158, 1.3.1.98
   NADP + UDP-MurNAc <=> NADPH + H+ + UDP-N-acetylglucosamine enolpyruvate  (cytosol)
   Genes: lic:LIC_13138

14. UDP-N-acetylmuramate:NADP+ oxidoreductase, EC 1.1.1.158, 1.3.1.98
   UDP-MurNAc + NAD <=> NADH + H+ + UDP-N-acetylglucosamine enolpyruvate  (cytosol)
   Genes: lic:LIC_13138

15. Udp-N-Acetylglucosamine Hydro-Lyase (Inverting; Udp-2-Acetamido-2,6-Dideoxy-Beta-L-Arabino-Hexos-4-Ulose-Forming), EC 4.2.1.115
   UDP-N-acetylglucosamine => UDP-2-acetamido-2,6-dideoxy-beta-L-arabino-4-hexulose + H2O  (cytosol)
   Genes: lic:LIC_12141 or mib:UY43_C0001G0711

16. Udp-4-Amino-4,6-Dideoxy-N-Acetyl-Beta-L-Altrosamine:2-Oxoglutarate Aminotransferase, EC 2.6.1.92
   UDP-2-acetamido-4-amino-2,4,6-trideoxy-beta-L-altrose + 2-Oxoglutarate <=> L-Glutamate + UDP-2-acetamido-2,6-dideoxy-beta-L-arabino-4-hexulose  (cytosol)
   Genes: clt:CM240_1652

17. rxn07474, EC 2.6.1.87, 2.6.1.92
   UDP-L-Ara4O + L-Glutamate <=> UDP-L-Ara4N + 2-Oxoglutarate  (cytosol)
   Genes: arg:QT11_C0001G0506 or hpak:JT17_03390 or naf:GQ61_04745 or tig:THII_3121

18. UDP-N-acetyl-D-glucosamine 2-epimerase, EC 5.1.3.14
   UDP-N-acetylglucosamine <=> UDP-N-acetyl-D-mannosamine  (cytosol)
   Genes: gka:GK3126 or vvm:VVMO6_02768

19. CDPglucose 4,6-hydro-lyase, EC 4.2.1.45
   CDP-glucose => CDP-4-dehydro-6-deoxy-D-glucose + H2O  (cytosol)
   Genes: lil:LA_1632